# Cardiolipin Biosynthesis CL(18:1(9Z)/20:4(5Z,8Z,11Z,14Z)/20:2(11Z,14Z)/16:0) (SMP0215637)

Organism: Homo sapiens
Category: Metabolite Pathway / Metabolic

## Description
Cardiolipin (CL) is an important component of the inner mitochondrial membrane where it constitutes about 20% of the total lipid composition. It is essential for the optimal function of numerous enzymes that are involved in mitochondrial energy metabolism (Wikipedia). Cardiolipin biosynthesis occurs mainly in the mitochondria, but there also exists an alternative synthesis route for CDP-diacylglycerol that takes place in the endoplasmic reticulum. This second route may supplement this pathway. All membrane-localized enzymes are coloured dark green in the image. First, dihydroxyacetone phosphate (or glycerone phosphate) from glycolysis is used by the cytosolic enzyme glycerol-3-phosphate dehydrogenase [NAD(+)] to synthesize sn-glycerol 3-phosphate. Second, the mitochondrial outer membrane enzyme glycerol-3-phosphate acyltransferase esterifies an acyl-group to the sn-1 position of sn-glycerol 3-phosphate to form 1-acyl-sn-glycerol 3-phosphate (lysophosphatidic acid or LPA). Third, the enzyme 1-acyl-sn-glycerol-3-phosphate acyltransferase converts LPA into phosphatidic acid (PA or 1,2-diacyl-sn-glycerol 3-phosphate) by esterifying an acyl-group to the sn-2 position of the glycerol backbone. PA is then transferred to the inner mitochondrial membrane to continue cardiolipin synthesis. Fourth, magnesium-dependent phosphatidate cytidylyltransferase catalyzes the conversion of PA into CDP-diacylglycerol. Fifth, CDP-diacylglycerol--glycerol-3-phosphate 3-phosphatidyltransferase synthesizes phosphatidylglycerophosphate (PGP). Sixth, phosphatidylglycerophosphatase and protein-tyrosine phosphatase dephosphorylates PGP to form phosphatidylglycerol (PG). Last, cardiolipin synthase catalyzes the synthesis of cardiolipin by transferring a phosphatidyl group from a second CDP-diacylglycerol to PG. It requires a divalent metal cation cofactor.

## Reactions among these elements
1. Dihydroxyacetone phosphate + NADH => Glycerol 3-phosphate + NAD; catalyst: Glycerol-3-phosphate dehydrogenase [NAD(+)], cytoplasmic (GPD1)
2. Oleoyl-CoA + Glycerol 3-phosphate => Coenzyme A + LysoPA(18:1(9Z)/0:0); catalyst: Glycerol-3-phosphate acyltransferase (GPAM), glycerol-3-phosphate acyltransferase
3. LysoPA(18:1(9Z)/0:0) + Arachidonyl-CoA => PA(18:1(9Z)/20:4(5Z,8Z,11Z,14Z)) + Coenzyme A; catalyst: 1-Acyl-sn-glycerol-3-phosphate acyltransferase epsilon (AGPAT5)
4. Cytidine triphosphate + PA(18:1(9Z)/20:4(5Z,8Z,11Z,14Z)) => Pyrophosphate + CDP-DG(18:1(9Z)/20:4(5Z,8Z,11Z,14Z)); catalyst: Phosphatidate cytidylyltransferase 2 (CDS2)
5. CDP-DG(18:1(9Z)/20:4(5Z,8Z,11Z,14Z)) + Glycerol 3-phosphate => PGP(18:1(9Z)/20:4(5Z,8Z,11Z,14Z)) + Cytidine monophosphate; catalyst: CDP-diacylglycerol--glycerol-3-phosphate 3-phosphatidyltransferase, mitochondrial (PGS1)

## Proteins
Glycerol-3-phosphate dehydrogenase [NAD(+)], cytoplasmic (GPD1, P21695); 1-Acyl-sn-glycerol-3-phosphate acyltransferase epsilon (AGPAT5, Q9NUQ2); Phosphatidate cytidylyltransferase 2 (CDS2, O95674); CDP-diacylglycerol--glycerol-3-phosphate 3-phosphatidyltransferase, mitochondrial (PGS1, Q32NB8); Phosphatidylglycerophosphatase and protein-tyrosine phosphatase 1 (PTPMT1, Q8WUK0); Cardiolipin synthase (CRLS1, Q9UJA2); Glycerol-3-phosphate acyltransferase

## Genes in the diagram
GPAM

## Metabolites
Arachidonyl-CoA; CDP-DG(18:1(9Z)/20:4(5Z,8Z,11Z,14Z)); Coenzyme A; Cytidine monophosphate; Cytidine triphosphate; Dihydroxyacetone phosphate; Glycerol 3-phosphate; Hydrogen Ion; LysoPA(18:1(9Z)/0:0); NAD; NADH; Oleoyl-CoA; PA(18:1(9Z)/20:4(5Z,8Z,11Z,14Z)); PG(16:0/16:0); PGP(18:1(9Z)/20:4(5Z,8Z,11Z,14Z)); Phosphate; Pyrophosphate; Water

## References
PMID 16678169, PMID 21173190, PMID 22409430, PMID 18238778, PMID 16460752, PMID 24549054, PMID 7772607, PMID 14702039, PMID 17974005